draft (petemeng/metagenomics-best-practices): Nitrogen metabolism
Organism: an organism or community that the file does not name
7 reactions and 4 genes.
The model file names no subsystems; reactions are grouped by the subsystem or pathway that their identifiers have in BiGG, VMH, KEGG or MetaCyc, so a group may be only a fragment of its pathway.

1. Agmatine deaminase, EC 3.5.3.12
   Agmatine + H2O → N-Carbamoylputrescine + Ammonium  (cytosol)

2. N-carbamoylputrescine amidohydrolase
   N-Carbamoylputrescine + 2 H2O + H+ → Bicarbonate + Ammonium + Putrescine  (cytosol)
   Genes: SGB_008__k141_7536_1

3. Nitrous oxide reductase (nadh), EC 1.7.99.6
   H+ + Nitrous oxide + NADH → H2O + Nitrogen + NAD+  (cytosol)
   Genes: SGB_008__k141_32351_4

4. Ferredoxin-nitrate reductase, EC 1.7.7.2
   2 Reduced ferredoxin + 2 H+ + Nitrate → 2 Oxidized ferredoxin + H2O + Nitrite  (cytosol)
   Genes: SGB_008__k141_32637_1

5. Nitrate reductase (Cytochrome c) periplasmic
   2 Ferrocytochrome C [cytosol] + 4 H+ [cytosol] + Nitrate [cytosol] → 2 Ferricytochrome c [cytosol] + H2O [cytosol] + 2 H+ [periplasm] + Nitrite [cytosol]

6. Nitrite Reductase (Ubiquinole-8, periplasm)
   2 H+ [periplasm] + Nitrite [periplasm] + 3 Ubiquinol-8 [cytosol] → 2 H2O [periplasm] + Ammonium [periplasm] + 3 Ubiquinone-8 [cytosol]
   Genes: SGB_008__k141_57171_2

7. Nitrite Reductase (Menaquinole-8, periplasm)
   2 H+ [periplasm] + 3 Menaquinol 8 [cytosol] + Nitrite [periplasm] → 2 H2O [periplasm] + 3 Menaquinone 8 [cytosol] + Ammonium [periplasm]
   Genes: SGB_008__k141_57171_2